One subsystem of Lactobacillus salivarius strain JCM 1230 (Tjmoutinho/Lactobacillus), a genome-scale metabolic model of Ligilactobacillus salivarius: 4 reactions and 4 genes.
The model file names no subsystems; reactions are grouped by the subsystem or pathway that their identifiers have in BiGG, VMH, KEGG or MetaCyc, so a group may be only a fragment of its pathway.

1. L-cysteinylglycine dipeptidase, EC 3.4.11.1, 3.4.11.2, 3.4.11.23
   H2O + Cys-Gly <=> Glycine + L-Cysteine  (cytosol)
   Genes: 1624__SBML_DOT1SBML_DOT__peg_._809 or 1624__SBML_DOT1SBML_DOT__peg_._590

2. L-Glutamate:L-cysteine gamma-ligase (ADP-forming), EC 6.3.2.2
   ATP + L-Glutamate + L-Cysteine => ADP + Phosphate + H+ + gamma-Glutamylcysteine  (cytosol)
   Genes: 1624__SBML_DOT1SBML_DOT__peg_._1354

3. glutathione gamma-glutamylaminopeptidase, EC 2.3.2.2, 3.4.19.13
   L-Glutamate + Cys-Gly => H2O + GSH  (cytosol)

4. Thiosulfate:thiol sulfurtransferase, EC 2.8.1.3
   2 GSH + H2S2O3 <=> H+ + Sulfite + Oxidized glutathione + H2S  (cytosol)
   Genes: 1624__SBML_DOT1SBML_DOT__peg_._395

Subsystem: Glutathione metabolism